One subsystem of KBase model GCF_000299455.1, a genome-scale metabolic model of Escherichia coli O104:H4 str. 2011C-3493: 3 reactions and 2 genes.
The model file names no subsystems; reactions are grouped by the subsystem or pathway that their identifiers have in BiGG, VMH, KEGG or MetaCyc, so a group may be only a fragment of its pathway.

- H2O [cytosol] => H2O [extracellular space]. H2Ot5, no gene assigned.
- L-Glutamate [extracellular space] + H+ [extracellular space] <=> L-Glutamate [cytosol] + H+ [cytosol]. GLUt2, encoded by O3K_23465.
- L-Lysine [cytosol] + H+ [extracellular space] <=> L-Lysine [extracellular space] + H+ [cytosol]. L-lysine transport out via proton antiport reversible, encoded by O3K_06510.

Genes: O3K_23465, O3K_06510

Subsystem: Transport, Vacuolar